Cardiolipin Biosynthesis CL(10:0/12:0/18:2(9Z,11Z)/i-19:0) (SMP0176614, PW178306)

Organism: Homo sapiens
Category: Metabolite Pathway / Metabolic

Summary
Cardiolipin (CL) is an important component of the inner mitochondrial membrane where it constitutes about 20% of the total lipid composition. It is essential for the optimal function of numerous enzymes that are involved in mitochondrial energy metabolism (Wikipedia). Cardiolipin biosynthesis occurs mainly in the mitochondria, but there also exists an alternative synthesis route for CDP-diacylglycerol that takes place in the endoplasmic reticulum. This second route may supplement this pathway. All membrane-localized enzymes are coloured dark green in the image. First, dihydroxyacetone phosphate (or glycerone phosphate) from glycolysis is used by the cytosolic enzyme glycerol-3-phosphate dehydrogenase [NAD(+)] to synthesize sn-glycerol 3-phosphate. Second, the mitochondrial outer membrane enzyme glycerol-3-phosphate acyltransferase esterifies an acyl-group to the sn-1 position of sn-glycerol 3-phosphate to form 1-acyl-sn-glycerol 3-phosphate (lysophosphatidic acid or LPA). Third, the enzyme 1-acyl-sn-glycerol-3-phosphate acyltransferase converts LPA into phosphatidic acid (PA or 1,2-diacyl-sn-glycerol 3-phosphate) by esterifying an acyl-group to the sn-2 position of the glycerol backbone. PA is then transferred to the inner mitochondrial membrane to continue cardiolipin synthesis. Fourth, magnesium-dependent phosphatidate cytidylyltransferase catalyzes the conversion of PA into CDP-diacylglycerol. Fifth, CDP-diacylglycerol--glycerol-3-phosphate 3-phosphatidyltransferase synthesizes phosphatidylglycerophosphate (PGP). Sixth, phosphatidylglycerophosphatase and protein-tyrosine phosphatase dephosphorylates PGP to form phosphatidylglycerol (PG). Last, cardiolipin synthase catalyzes the synthesis of cardiolipin by transferring a phosphatidyl group from a second CDP-diacylglycerol to PG. It requires a divalent metal cation cofactor.

Reactions among these elements
1. Dihydroxyacetone phosphate + NADH => Glycerol 3-phosphate + NAD; catalyst: Glycerol-3-phosphate dehydrogenase [NAD(+)], cytoplasmic (GPD1)
2. Decanoyl-CoA + Glycerol 3-phosphate => Coenzyme A + LysoPA(10:0/0:0); catalyst: Glycerol-3-phosphate acyltransferase (GPAM), glycerol-3-phosphate acyltransferase
3. LysoPA(10:0/0:0) + Lauroyl-CoA => Coenzyme A + PA(10:0/12:0); catalyst: 1-Acyl-sn-glycerol-3-phosphate acyltransferase epsilon

Proteins
Glycerol-3-phosphate dehydrogenase [NAD(+)], cytoplasmic (GPD1, P21695); 1-Acyl-sn-glycerol-3-phosphate acyltransferase epsilon (AGPAT5, Q9NUQ2); Phosphatidate cytidylyltransferase 2 (CDS2, O95674); CDP-diacylglycerol--glycerol-3-phosphate 3-phosphatidyltransferase, mitochondrial (PGS1, Q32NB8); Phosphatidylglycerophosphatase and protein-tyrosine phosphatase 1 (PTPMT1, Q8WUK0); Cardiolipin synthase (CRLS1, Q9UJA2); Glycerol-3-phosphate acyltransferase

Genes in the diagram
GPAM

Metabolites
CDP-DG(10:0/12:0); CDP-DG(18:2(9Z,11Z)/i-19:0); Coenzyme A; Cytidine monophosphate; Cytidine triphosphate; Decanoyl-CoA; Dihydroxyacetone phosphate; Glycerol 3-phosphate; Hydrogen Ion; Lauroyl-CoA; LysoPA(10:0/0:0); NAD; NADH; PA(10:0/12:0); PG(16:0/16:0); PGP(10:0/12:0); Phosphate; Pyrophosphate; Water

References
PMID 16678169, PMID 21173190, PMID 22409430, PMID 18238778, PMID 16460752, PMID 24549054, PMID 7772607, PMID 14702039, PMID 17974005